Lu177_PSMA (qurit/PyCNO): Exchange and demand reactions
Organism: an organism or community that the file does not name
20 reactions.

Boundary reactions, tumor2Intern, leaves the system: Hot; Cold.

Boundary reactions, tumor1Intern, leaves the system: Hot; Cold.

Boundary reactions, kidneyIntern, leaves the system: Hot; Cold.

Boundary reactions, SGIntern, leaves the system: Hot; Cold.

Boundary reactions, tumorRestIntern, leaves the system: Hot; Cold.

Boundary reactions, spleenIntern, leaves the system: Hot; Cold.

Boundary reactions, liverIntern, leaves the system: Hot; Cold.

Boundary reactions, prostateIntern, leaves the system: Hot; Cold.

Boundary reactions, GIIntern, leaves the system: Hot; Cold.

Boundary reactions, kidneyInt, leaves the system: Cold; Hot.